One subsystem of AGORA2 Staphylococcus aureus HI010, a genome-scale metabolic model of Staphylococcus aureus HI010, version 2.01: 7 reactions and 9 genes.

1. Formate Dehydrogenase, EC 1.2.1.2
   Formate + NAD+ -> CO2 + NADH  (cytosol)
   Genes: SUU_RS05460 or SUU_RS08310 or SUU_RS05320

2. Glycoaldehyde:CO2 ligase, EC 4.1.1.40
   CO2 + glycolaldehyde -> H+ + 3-hydroxypyruvate  (cytosol)

3. glu-L[c]:ferredoxin oxidoreductase (transaminating), EC 1.4.7.1
   Oxidized ferredoxin + 2 L-glutamate <-> 2-Oxoglutarate + Reduced ferredoxin + L-glutamine  (cytosol)
   Genes: 1156995.3.400_5.peg

4. Glyoxylate Oxidase
   glyoxylate + H2O + NAD+ -> 2 H+ + NADH + oxalate(2-)  (cytosol)
   Genes: SUU_RS04520 or SUU_RS17060

5. Glycolate dehydrogenase (NAD), EC 1.1.1.26
   glyoxylate + H+ + NADH -> glycolate + NAD+  (cytosol)
   Genes: (SUU_RS05435 or SUU_RS11705) and (SUU_RS11705 or SUU_RS05435)

6. Glycolate Dehydrogenase (NADP), EC 1.1.1.79
   glyoxylate + H+ + NADPH -> glycolate + NADP+  (cytosol)
   Genes: (SUU_RS11705 or SUU_RS05435) and (SUU_RS05435 or SUU_RS11705)

7. Phosphoglycolate Phosphatase, EC 3.1.3.18
   2-phosphonatoglycolate(3-) + H2O -> glycolate + phosphate  (cytosol)
   Genes: SUU_RS05515

Genes: SUU_RS05460, SUU_RS08310, SUU_RS05320, 1156995.3.400_5.peg, SUU_RS04520, SUU_RS17060, SUU_RS05435, SUU_RS11705, SUU_RS05515

Subsystem: Glyoxylate and dicarboxylate metabolism